A KEGG organism pathway
Organism: Lactobacillus delbrueckii subsp. bulgaricus ATCC BAA-365 (Prokaryotes > Bacteria > Bacilli > Lactobacillus)
Derived from the reference map by orthology, which does not show that the pathway is active here.

## Genes
  LBUL_0641: ATP synthase F1 subcomplex alpha subunit [K02111; EC 7.1.2.2, 7.2.2.1]
  LBUL_0643: ATP synthase F1 subcomplex beta subunit [K02112; EC 7.1.2.2, 7.2.2.1]
  LBUL_0642: F0F1-type ATP synthase, gamma subunit [K02115]
  LBUL_0640: ATP synthase F1 subcomplex delta subunit [K02113]
  LBUL_0644: ATP synthase F1 subcomplex epsilon subunit [K02114]
  LBUL_0637: F0F1-type ATP synthase, subunit a [K02108]
  LBUL_0639: ATP synthase F0 subcomplex [K02109]
  LBUL_0638: ATP synthase F0 subcomplex [K02110]

Name of this pathway: Oxidative phosphorylation - Lactobacillus delbrueckii subsp. bulgaricus ATCC BAA-365
KEGG pathway lbu00190
Class: Metabolism > Energy metabolism

## Modules complete in this genome
  F-type ATPase, prokaryotes and chloroplasts (M00157)
